AGORA 1.03 Streptococcus parauberis KCTC 11537: Tyrosine metabolism
Organism: Streptococcus parauberis KCTC 11537
4 reactions and 11 genes.

1. 3, 4-Dihydroxyphenylethyleneglycol:NAD+ Oxidoreductase (34DHOXPEGOX), EC 1.1.1.1
   3,4-Dihydroxymandelaldehyde + proton + Nicotinamide adenine dinucleotide - reduced <-> 3,4-Dihydroxyphenylethyleneglycol + Nicotinamide adenine dinucleotide  (cytosol)
   Genes: g.3766.peg.1238 or g.3766.peg.225 or g.3766.peg.1022 or g.3766.peg.1010 or g.3766.peg.1032

2. 3-Hydroxy-L-Tyrosine Carboxy-Lyase (3HLYTCL), EC 4.1.1.28
   L-dopa + proton -> carbon dioxide + dopaminium(1+)  (cytosol)
   Genes: g.3766.peg.1890 or g.3766.peg.1813 or g.3766.peg.1347

3. L-Tyrosine Carboxy-Lyase (TYRCBOX), EC 4.1.1.25, 4.1.1.28
   proton + L-tyrosine -> carbon dioxide + tyraminium  (cytosol)
   Genes: g.3766.peg.1347 or g.3766.peg.1813 or g.3766.peg.1890

4. Tyrosine Transaminase (TYRTA), EC 2.6.1.1, 2.6.1.5, 2.6.1.57
   2-Oxoglutarate + L-tyrosine <-> 3-(4-hydroxyphenyl)pyruvate + L-glutamate(1-)  (cytosol)
   Genes: (g.3766.peg.1939 or g.3766.peg.1994) or g.3766.peg.1015